Pathway: Metabolic pathways - Capsella rubella (pink shepherd's-purse) (part 8 of 14)
KEGG pathway crb01100
Organism: Capsella rubella (pink shepherd's-purse) (Eukaryotes > Plants > Eudicots > Mustard family)
Projected from a reference pathway through KEGG orthologs, so not all of it need apply to this organism.

Further reactions
  L-Arginine <=> L-Ornithine + Urea. L-Arginine + H2O <=> L-Ornithine + Urea (R00551, EC 3.5.3.1). Catalysed by arginase: 17881431, 17882100.
  Naringenin chalcone <=> Naringenin. Naringenin <=> Naringenin chalcone (R02446, EC 5.5.1.6). Catalysed by chalcone isomerase: 17883168, 17885140.
  O-Phospho-L-homoserine <=> L-Threonine. O-Phospho-L-homoserine + H2O <=> L-Threonine + Orthophosphate (R01466, EC 4.2.3.1). Catalysed by threonine synthase: 17890512, 17892423, 17896261.
  8-Amino-7-(carboxyamino)nonanoate <=> Dethiobiotin. 8-Amino-7-(carboxyamino)nonanoate + ATP <=> Dethiobiotin + ADP + Orthophosphate (R12934, EC 6.3.3.3). Catalysed by bifunctional dethiobiotin synthetase / spermidine---8-amino-7-oxononanoate transaminase: 17875755.
  N-Acetyl-alpha-D-galactosamine 1-phosphate <=> UDP-N-acetyl-D-galactosamine. UTP + N-Acetyl-alpha-D-galactosamine 1-phosphate <=> Diphosphate + UDP-N-acetyl-D-galactosamine (R10183, EC 2.7.7.83). Catalysed by UDP-N-acetylglucosamine/UDP-N-acetylgalactosamine diphosphorylase: 17888208, 17899745.
  Testosterone <=> Dihydrotestosterone. Dihydrotestosterone + NADP+ <=> Testosterone + NADPH + H+ (R02497, EC 1.3.1.22). Catalysed by 3-oxo-5-alpha-steroid 4-dehydrogenase 3 / polyprenol reductase: 17891741.
  1D-myo-Inositol 1,3,4,5-tetrakisphosphate <=> 1D-myo-Inositol 1,3,4-trisphosphate. 1D-myo-Inositol 1,3,4,5-tetrakisphosphate + H2O <=> 1D-myo-Inositol 1,3,4-trisphosphate + Orthophosphate (R03430, EC 3.1.3.56). Catalysed by type I inositol polyphosphate 5-phosphatase IP5P1/2: 17879095, 17896933.
  1D-myo-Inositol 1,3,4-trisphosphate <=> D-myo-Inositol 3,4-bisphosphate. 1D-myo-Inositol 1,3,4-trisphosphate + H2O <=> D-myo-Inositol 3,4-bisphosphate + Orthophosphate (R03427, EC 3.1.3.57). Catalysed by 3'(2'), 5'-bisphosphate nucleotidase / inositol polyphosphate 1-phosphatase: 17874672, 17876775, 17876793, 17881495.
  1D-myo-Inositol 3-phosphate <=> myo-Inositol. 1D-myo-Inositol 3-phosphate + H2O <=> myo-Inositol + Orthophosphate (R01187, EC 3.1.3.25). Catalysed by myo-inositol-1(or 4)-monophosphatase: 17899328; inositol-phosphate phosphatase / L-galactose 1-phosphate phosphatase: 17892437; inositol-phosphate phosphatase / L-galactose 1-phosphate phosphatase / histidinol-phosphatase: 17879544.
  L-Arginine <=> Agmatine. L-Arginine <=> Agmatine + CO2 (R00566, EC 4.1.1.19). Catalysed by arginine decarboxylase: 17878734, 17891644.
  N4-Acetylaminobutanal <=> 4-Acetamidobutanoate. N4-Acetylaminobutanal + NAD+ + H2O <=> 4-Acetamidobutanoate + NADH + H+ (R05050, EC 1.2.1.3). Catalysed by aldehyde dehydrogenase (NAD+): 17878325, 17880631, 17887024, 17890621, 17897436, 17900088; aldehyde dehydrogenase family 7 member A1: 17897673.
  5-Hydroxy-L-tryptophan <=> Serotonin. 5-Hydroxy-L-tryptophan <=> Serotonin + CO2 (R02701, EC 4.1.1.28). Catalysed by aromatic-L-amino-acid/L-tryptophan decarboxylase: 17892661, 17892851, 17893074.
  3,4-Dihydroxy-L-phenylalanine <=> Dopamine. 3,4-Dihydroxy-L-phenylalanine <=> Dopamine + CO2 (R02080, EC 4.1.1.25, 4.1.1.28). Catalysed by tyrosine decarboxylase: 17880524; aromatic-L-amino-acid/L-tryptophan decarboxylase: 17892661, 17892851, 17893074.
  Adenylyl sulfate <=> 3'-Phosphoadenylyl sulfate. ATP + Adenylyl sulfate <=> ADP + 3'-Phosphoadenylyl sulfate (R00509, EC 2.7.1.25). Catalysed by adenylylsulfate kinase: 17875678, 17880147, 17891563, 17893767; 3'-phosphoadenosine 5'-phosphosulfate synthase: 17876846, 17879397, 17892575, 17900075.
  2,5-Dioxopentanoate <=> 2-Oxoglutarate. 2,5-Dioxopentanoate + NADP+ + H2O <=> 2-Oxoglutarate + NADPH + H+ (R00264, EC 1.2.1.3). Catalysed by aldehyde dehydrogenase (NAD+): 17878325, 17880631, 17887024, 17890621, 17897436, 17900088.
  GMP <=> Guanosine. GMP + H2O <=> Guanosine + Orthophosphate (R01227, EC 3.1.3.5). Catalysed by 5'/3'-nucleotidase: 17877814, 17894811.
  Canthaxanthin <=> Phoenicoxanthin. Canthaxanthin + 2 Reduced ferredoxin + H+ + Oxygen <=> Phoenicoxanthin + 2 Oxidized ferredoxin + H2O (R07568, EC 1.14.15.24). Catalysed by beta-carotene 3-hydroxylase: 17875800, 17877995.
  Phoenicoxanthin <=> Astaxanthin. Phoenicoxanthin + 2 Reduced ferredoxin + H+ + Oxygen <=> Astaxanthin + 2 Oxidized ferredoxin + H2O (R07572, EC 1.14.15.24). Catalysed by beta-carotene 3-hydroxylase: 17875800, 17877995.
  L-Arogenate <=> L-Tyrosine. L-Arogenate + NADP+ <=> L-Tyrosine + CO2 + NADPH + H+ (R00733, EC 1.3.1.78). Catalysed by arogenate dehydrogenase (NADP+), plant: 111832551, 17878621.
  alpha-D-Glucose 6-phosphate <=> D-Glucose 1-phosphate. D-Glucose 1-phosphate <=> alpha-D-Glucose 6-phosphate (R00959, EC 5.4.2.2). Catalysed by phosphoglucomutase: 17875171, 17895909, 17900361.
  Phosphatidyl-N-methylethanolamine <=> Phosphatidyl-N-dimethylethanolamine. S-Adenosyl-L-methionine + Phosphatidyl-N-methylethanolamine <=> S-Adenosyl-L-homocysteine + Phosphatidyl-N-dimethylethanolamine (R03424, EC 2.1.1.71). Catalysed by phosphatidyl-N-methylethanolamine N-methyltransferase: 17894426.
  Phosphatidyl-N-dimethylethanolamine <=> Phosphatidylcholine. S-Adenosyl-L-methionine + Phosphatidyl-N-dimethylethanolamine <=> S-Adenosyl-L-homocysteine + Phosphatidylcholine (R01320, EC 2.1.1.71). Catalysed by phosphatidyl-N-methylethanolamine N-methyltransferase: 17894426.
  L-Glutamate 5-semialdehyde <=> L-Glutamate. L-Glutamate 5-semialdehyde + NADP+ + H2O <=> L-Glutamate + NADPH + H+ (R13148, EC 1.2.1.88). Catalysed by 1-pyrroline-5-carboxylate dehydrogenase: 17876941.
  N-Acetyl-D-glucosamine <=> N-Acetyl-D-glucosamine 6-phosphate. ATP + N-Acetyl-D-glucosamine <=> ADP + N-Acetyl-D-glucosamine 6-phosphate (R01201, EC 2.7.1.59). Catalysed by N-acetylglucosamine kinase: 17897358.
  D-Mannose <=> D-Mannose 6-phosphate. ATP + D-Mannose <=> ADP + D-Mannose 6-phosphate (R01326, EC 2.7.1.1). Catalysed by hexokinase: 17880070, 17880873, 17891119, 17891428, 17897056, 17899502.
  Lactosylceramide <=> Globotriaosylceramide. UDP-D-galactose + Lactosylceramide <=> UDP + Globotriaosylceramide (R05960, EC 2.4.1.228). Catalysed by lactosylceramide 4-alpha-galactosyltransferase: 17883816, 17887713, 17888432, 17892042, 17892158, 17895616.
  Isoliquiritigenin <=> Liquiritigenin (R06556, EC 5.5.1.6). Catalysed by chalcone isomerase: 17883168, 17885140.
  UDP-glucuronate <=> UDP-D-galacturonate (R01385, EC 5.1.3.6). Catalysed by UDP-glucuronate 4-epimerase: 17880135, 17883663, 17883837, 17888044, 17892657.
  Hexadecanoic acid <=> Palmitoyl-CoA. ATP + Hexadecanoic acid + CoA <=> AMP + Palmitoyl-CoA + Diphosphate (R01280, EC 6.2.1.3). Catalysed by long-chain-fatty-acid---CoA ligase: 17877763, 17878353, 17881053, 17881153, 17888887, 17892515, 17892847, 17893017, 17894317, 17894747, 17899686.
  Ubiquinone + NADH + H+ => Ubiquinol + NAD+. Ubiquinone + NADH + H+ + 4 H+ <=> Ubiquinol + NAD+ + 4 H+ (R11945, EC 7.1.1.2). Catalysed by NADH-ubiquinone oxidoreductase chain 1: nad1 (40490704); NADH-ubiquinone oxidoreductase chain 2: nad2 (40490664); NADH-ubiquinone oxidoreductase chain 3: nad3 (40490674); NADH-ubiquinone oxidoreductase chain 4: nad4 (40490685); NADH-ubiquinone oxidoreductase chain 4L: nad4L (40490663); NADH-ubiquinone oxidoreductase chain 5: nad5 (40490657); NADH-ubiquinone oxidoreductase chain 6: nad6 (40490680); NADH dehydrogenase (ubiquinone) Fe-S protein 1: 17877981; NADH dehydrogenase (ubiquinone) Fe-S protein 2: nad7 (40490677); NADH dehydrogenase (ubiquinone) Fe-S protein 3: nad9 (40490669); NADH dehydrogenase (ubiquinone) Fe-S protein 7: 17884332; NADH dehydrogenase (ubiquinone) Fe-S protein 8: 17894134, 17900927; NADH dehydrogenase (ubiquinone) flavoprotein 1: 17882496; NADH dehydrogenase (ubiquinone) flavoprotein 2: 17882494, 17882858; NAD(P)H-quinone oxidoreductase subunit 1: ndhA (25194349); NAD(P)H-quinone oxidoreductase subunit 2: ndhB (25194328), ndhB (25194363); NAD(P)H-quinone oxidoreductase subunit 3: ndhC (25194283); NAD(P)H-quinone oxidoreductase subunit 4: ndhD (25194344); NAD(P)H-quinone oxidoreductase subunit 4L: ndhE (25194346); NAD(P)H-quinone oxidoreductase subunit 5: ndhF (25194340); NAD(P)H-quinone oxidoreductase subunit 6: ndhG (25194347); NAD(P)H-quinone oxidoreductase subunit H: ndhH (25194350); NAD(P)H-quinone oxidoreductase subunit I: ndhI (25194348); NAD(P)H-quinone oxidoreductase subunit J: ndhJ (25194281); NAD(P)H-quinone oxidoreductase subunit K: ndhK (25194282).
  Ubiquinone + Succinate <=> Ubiquinol + Fumarate (R13223, EC 1.3.5.1). Catalysed by succinate dehydrogenase (ubiquinone) flavoprotein subunit: 17877268, 17890947; succinate dehydrogenase (ubiquinone) iron-sulfur subunit: 17877323, 17877811, 17886248.
  D-Ribose 5-phosphate <=> 5-Phospho-alpha-D-ribose 1-diphosphate. ATP + D-Ribose 5-phosphate <=> AMP + 5-Phospho-alpha-D-ribose 1-diphosphate (R01049, EC 2.7.6.1). Catalysed by ribose-phosphate pyrophosphokinase: 17888947, 17889907, 17900452.
  (Glc)3 (GlcNAc)2 (Man)9 (PP-Dol)1 + Protein asparagine <=> Dolichyl diphosphate + (Glc)3 (GlcNAc)2 (Man)9 (Asn)1. Protein asparagine + G00008 <=> Dolichyl diphosphate + G00009 (R05976, EC 2.4.99.18). Catalysed by dolichyl-diphosphooligosaccharide---protein glycosyltransferase subunit 4: 111831393, 111831470; dolichyl-diphosphooligosaccharide---protein glycosyltransferase: 17883876, 17898273; dolichyl-diphosphooligosaccharide---protein glycosyltransferase subunit 1 (ribophorin I): 17885935, 17896347; dolichyl-diphosphooligosaccharide---protein glycosyltransferase subunit 2 (ribophorin II): 17878086; dolichyl-diphosphooligosaccharide---protein glycosyltransferase subunit DAD1/OST2: 17890291, 17898771; dolichyl-diphosphooligosaccharide---protein glycosyltransferase subunit DDOST/WBP1: 17876023.
  ADP + Orthophosphate <=> ATP + H2O. ATP + H2O <=> ADP + Orthophosphate (R00086, EC 3.6.1.15, 3.6.1.5). Catalysed by apyrase: 17885133, 17887118, 17898743, 17899049; nucleoside-triphosphatase: 17875687; apyrase: 17882206, 17891258.
  Plastoquinol + Oxidized plastocyanin => Plastoquinone + Reduced plastocyanin. Plastoquinol + 2 Oxidized plastocyanin + 2 H+ <=> Plastoquinone + 2 Reduced plastocyanin + 4 H+ (R03817, EC 7.1.1.6). Catalysed by cytochrome b6-f complex iron-sulfur subunit: 17882819.
  Plastoquinone + H2O => Plastoquinol + Oxygen. 2 H2O + 2 Plastoquinone + 4 hn <=> Oxygen + 2 Plastoquinol (R09503, EC 1.10.3.9). Catalysed by photosystem II P680 reaction center D1 protein: psbA (25194241); photosystem II P680 reaction center D2 protein: psbD (25194266).
  Reduced plastocyanin + Oxidized ferredoxin => Oxidized plastocyanin + Reduced ferredoxin. Reduced plastocyanin + Oxidized ferredoxin + hn <=> Oxidized plastocyanin + Reduced ferredoxin (R09542, EC 1.97.1.12). Catalysed by photosystem I P700 chlorophyll a apoprotein A1: psaA (25194274); photosystem I P700 chlorophyll a apoprotein A2: psaB (25194273); photosystem I iron-sulfur center: psaC (25194345).
  D-Ribose 5-phosphate + D-Glyceraldehyde 3-phosphate + L-Glutamine <=> Pyridoxal phosphate. D-Ribose 5-phosphate + D-Glyceraldehyde 3-phosphate + L-Glutamine <=> Pyridoxal phosphate + L-Glutamate + 3 H2O + Orthophosphate (R10089, EC 4.3.3.6). Catalysed by pyridoxal 5'-phosphate synthase pdxS subunit: 17881905, 17888004, 17893645; pyridoxal 5'-phosphate synthase pdxT subunit: 17875026.
  L-Lysine <=> N6-(L-1,3-Dicarboxypropyl)-L-lysine. N6-(L-1,3-Dicarboxypropyl)-L-lysine + NADP+ + H2O <=> L-Lysine + 2-Oxoglutarate + NADPH + H+ (R00716, EC 1.5.1.8). Catalysed by alpha-aminoadipic semialdehyde synthase: 111829356, 17877973.
  N6-(L-1,3-Dicarboxypropyl)-L-lysine <=> L-2-Aminoadipate 6-semialdehyde. N6-(L-1,3-Dicarboxypropyl)-L-lysine + NAD+ + H2O <=> L-Glutamate + L-2-Aminoadipate 6-semialdehyde + NADH + H+ (R02313, EC 1.5.1.9). Catalysed by alpha-aminoadipic semialdehyde synthase: 111829356, 17877973.
  L-2-Aminoadipate 6-semialdehyde <=> L-2-Aminoadipate. L-2-Aminoadipate 6-semialdehyde + NAD+ + H2O <=> L-2-Aminoadipate + NADH + H+ (R03102, EC 1.2.1.31). Catalysed by aldehyde dehydrogenase family 7 member A1: 17897673.
  L-2-Aminoadipate 6-semialdehyde <=> L-2-Aminoadipate. L-2-Aminoadipate 6-semialdehyde + NADP+ + H2O <=> L-2-Aminoadipate + NADPH + H+ (R03103, EC 1.2.1.31). Catalysed by aldehyde dehydrogenase family 7 member A1: 17897673.
  2-Oxoadipate <=> Glutaryl-CoA. 2-Oxoadipate + CoA + NAD+ <=> Glutaryl-CoA + CO2 + NADH + H+ (R01933, EC 1.2.1.-). Catalysed by dihydrolipoyl dehydrogenase: 17880512, 17890612, 17893862, 17899685; 2-oxoglutarate dehydrogenase E2 component (dihydrolipoamide succinyltransferase): 17875617, 17879247.
  Malonyl-[acyl-carrier protein] + Hexadecanoyl-[acp] <=> 3-Oxostearoyl-[acp]. Hexadecanoyl-[acp] + Malonyl-[acyl-carrier protein] <=> 3-Oxostearoyl-[acp] + Acyl-carrier protein + CO2 (R07762, EC 2.3.1.179). Catalysed by 3-oxoacyl-[acyl-carrier-protein] synthase II: 17875358, 17891931, 17895992, 17899942.
  3-Oxostearoyl-[acp] <=> (3R)-3-Hydroxyoctadecanoyl-[acyl-carrier protein]. 3-Oxostearoyl-[acp] + NADPH + H+ <=> (3R)-3-Hydroxyoctadecanoyl-[acyl-carrier protein] + NADP+ (R07763, EC 1.1.1.100). Catalysed by 3-oxoacyl-[acyl-carrier protein] reductase: 17880451, 17882908, 17891796, 17892587, 17899743.
  (3R)-3-Hydroxyoctadecanoyl-[acyl-carrier protein] <=> (2E)-Octadecenoyl-[acp]. (3R)-3-Hydroxyoctadecanoyl-[acyl-carrier protein] <=> (2E)-Octadecenoyl-[acp] + H2O (R07764, EC 2.3.1.-, 4.2.1.-). Catalysed by 3-hydroxyacyl-[acyl-carrier-protein] dehydratase: 17881734, 17888598.
  (2E)-Octadecenoyl-[acp] <=> Octadecanoyl-[acyl-carrier protein]. (2E)-Octadecenoyl-[acp] + NADH + H+ <=> Octadecanoyl-[acyl-carrier protein] + NAD+ (R07765, EC 1.3.1.9). Catalysed by enoyl-[acyl-carrier protein] reductase I: 17892079.
  Octadecanoyl-[acyl-carrier protein] <=> Octadecanoic acid. Octadecanoyl-[acyl-carrier protein] + H2O <=> Acyl-carrier protein + Octadecanoic acid (R08163, EC 3.1.2.14). Catalysed by fatty acyl-ACP thioesterase A: 17877430, 17892624.
  Octanoyl-[acp] <=> Octanoic acid. Octanoyl-[acp] + H2O <=> Acyl-carrier protein + Octanoic acid (R08157, EC 3.1.2.21). Catalysed by fatty acyl-ACP thioesterase B: 17897852.
  Decanoyl-[acp] <=> Decanoic acid. Decanoyl-[acp] + H2O <=> Acyl-carrier protein + Decanoic acid (R08158, EC 3.1.2.21). Catalysed by fatty acyl-ACP thioesterase B: 17897852.
  Tetradecanoyl-[acp] <=> Tetradecanoic acid. Tetradecanoyl-[acp] + H2O <=> Acyl-carrier protein + Tetradecanoic acid (R08159, EC 3.1.2.14). Catalysed by fatty acyl-ACP thioesterase B: 17897852.
  Hexadecanoyl-[acp] <=> Hexadecanoic acid. Hexadecanoyl-[acp] + H2O <=> Acyl-carrier protein + Hexadecanoic acid (R01706, EC 3.1.2.14). Catalysed by fatty acyl-ACP thioesterase B: 17897852.
  Hexadecanoic acid <=> Palmitoyl-CoA. Palmitoyl-CoA + H2O <=> CoA + Hexadecanoic acid (R01274, EC 3.1.2.2, 3.1.2.22). Catalysed by acyl-coenzyme A thioesterase 1/2/4: 17881051, 17900498; palmitoyl-protein thioesterase: 17875357, 17876651, 17879435, 17879623, 17879636, 17880539, 17887187.
  Palmitoyl-CoA + Retinol <=> CoA + Retinyl palmitate (R02367, EC 2.3.1.76). Catalysed by diacylglycerol O-acyltransferase 1: 17891447.
  Retinol <=> Retinal. Retinol + NAD+ <=> Retinal + NADH + H+ (R02124, EC 1.1.1.1). Catalysed by S-(hydroxymethyl)glutathione dehydrogenase / alcohol dehydrogenase: 17876385, 17876706, 17878153, 17896790, 17897077.
  Links beta-Carotene and Zeaxanthin. beta-Carotene + 4 Reduced ferredoxin + 2 H+ + 2 Oxygen <=> Zeaxanthin + 4 Oxidized ferredoxin + 2 H2O (R09747, EC 1.14.15.24). Catalysed by beta-carotene 3-hydroxylase: 17875800, 17877995.
  Links Retinol and Retinyl ester. Acyl-CoA + Retinol <=> CoA + Retinyl ester (R02366, EC 2.3.1.76). Catalysed by diacylglycerol O-acyltransferase 1: 17891447.
  11-cis-Retinol <=> 11-cis-Retinyl palmitate. Palmitoyl-CoA + 11-cis-Retinol <=> CoA + 11-cis-Retinyl palmitate (R08381, EC 2.3.1.76). Catalysed by diacylglycerol O-acyltransferase 1: 17891447.
  Retinol <=> Retinal. Retinol + NADP+ <=> Retinal + NADPH + H+ (R08379, EC 1.1.1.300). Catalysed by dehydrogenase/reductase SDR family member 4: 17884114; retinol dehydrogenase 12: 17881231.
  Hexadecanoic acid <=> 16-Hydroxypalmitate. Hexadecanoic acid + [Reduced NADPH---hemoprotein reductase] + Oxygen <=> 16-Hydroxypalmitate + [Oxidized NADPH---hemoprotein reductase] + H2O (R09451, EC 1.14.14.80, 1.14.-.-). Catalysed by fatty acid omega-hydroxylase: 17883908, 17889267, 17894125, 17897912; long-chain fatty acid omega-monooxygenase: 17896290.
  CoA <=> Acyl-carrier protein. CoA + Apo-[acyl-carrier protein] <=> Adenosine 3',5'-bisphosphate + Acyl-carrier protein (R01625, EC 2.7.8.-). Catalysed by 4'-phosphopantetheinyl transferase: 17884708.
  Pantetheine 4'-phosphate <=> Dephospho-CoA. Dephospho-CoA + H2O <=> Pantetheine 4'-phosphate + AMP (R03036, EC 3.6.1.9). Catalysed by ectonucleotide pyrophosphatase/phosphodiesterase family member 1/3: 111829591.
  Hexadecanoyl-[acp] <=> Hexadecenoyl-[acyl-carrier protein]. Hexadecanoyl-[acp] + 2 Reduced ferredoxin + Oxygen + 2 H+ <=> Hexadecenoyl-[acyl-carrier protein] + 2 Oxidized ferredoxin + 2 H2O (R08161, EC 1.14.19.2). Catalysed by acyl-[acyl-carrier protein] desaturase: 17881420, 17884225, 17887583, 17892070, 17892815, 17897283.
  Hexadecenoyl-[acyl-carrier protein] <=> (9Z)-Hexadecenoic acid. Hexadecenoyl-[acyl-carrier protein] + H2O <=> Acyl-carrier protein + (9Z)-Hexadecenoic acid (R08162, EC 3.1.2.14). Catalysed by fatty acyl-ACP thioesterase A: 17877430, 17892624.
  Acetyl-CoA <=> Malonyl-CoA. Malonyl-CoA <=> Acetyl-CoA + CO2 (R00233, EC 4.1.1.9). Catalysed by malonyl-CoA decarboxylase: 17883389.
  Malonyl-CoA <=> Very-long-chain 3-oxoacyl-CoA. Very-long-chain acyl-CoA + Malonyl-CoA <=> Very-long-chain 3-oxoacyl-CoA + CO2 + CoA (R10825, EC 2.3.1.199). Catalysed by 3-ketoacyl-CoA synthase: 17875401, 17877277, 17878292, 17878770, 17880303, 17883909, 17886155, 17887978, 17888236, 17889324, 17890533, 17890924, 17891843, 17892686, 17895242, 17896546, 17897688, 17898777, 17899461, 17899499, 17900281.
  Acetoacetyl-CoA <=> (S)-3-Hydroxybutanoyl-CoA. (S)-3-Hydroxybutanoyl-CoA + NADP+ <=> Acetoacetyl-CoA + NADPH + H+ (R01976, EC 1.1.1.157). Catalysed by 3-hydroxybutyryl-CoA dehydrogenase: 17891313.
  beta-Sitosterol <=> Stigmasterol. beta-Sitosterol + NADPH + H+ + Oxygen <=> Stigmasterol + NADP+ + 2 H2O (R07489, EC 1.14.19.41). Catalysed by sterol 22-desaturase: 17887986, 17889424, 17889482.
  Episterol <=> 5,7,24(28)-Ergostatrienol. Episterol + 2 Ferrocytochrome b5 + Oxygen + 2 H+ <=> 5,7,24(28)-Ergostatrienol + 2 Ferricytochrome b5 + 2 H2O (R07505). Catalysed by Delta7-sterol 5-desaturase: 111831373, 17892493.
  24-Methylenecholesterol <=> 24-epi-Campesterol. 24-Methylenecholesterol + NADPH + H+ <=> 24-epi-Campesterol + NADP+ (R11096, EC 1.3.1.-). Catalysed by Delta24-sterol reductase: 17891784.
  24-epi-Campesterol <=> Brassicasterol. 24-epi-Campesterol + NADPH + H+ + Oxygen <=> Brassicasterol + NADP+ + 2 H2O (R11097, EC 1.14.19.41). Catalysed by sterol 22-desaturase: 17887986, 17889424, 17889482.
  Carnosine <=> beta-Alanyl-N(pi)-methyl-L-histidine. S-Adenosyl-L-methionine + Carnosine <=> S-Adenosyl-L-homocysteine + beta-Alanyl-N(pi)-methyl-L-histidine (R02144, EC 2.1.1.22). Catalysed by carnosine N-methyltransferase: 17888228, 17889505.
  Methylmalonate <=> (R)-Methylmalonyl-CoA. Methylmalonate + CoA + ATP <=> (R)-Methylmalonyl-CoA + AMP + Diphosphate (R03383, EC 6.2.1.-). Catalysed by malonyl-CoA/methylmalonyl-CoA synthetase: 17893307.
  Propanoyl-CoA <=> 2-Methylacetoacetyl-CoA. Propanoyl-CoA + Acetyl-CoA <=> CoA + 2-Methylacetoacetyl-CoA (R00927, EC 2.3.1.16). Catalysed by acetyl-CoA acyltransferase 1: 17876966, 17888331, 17900710.
  Propanoyl-CoA <=> Enzyme N6-(S-propyldihydrolipoyl)lysine. Propanoyl-CoA + Enzyme N6-(dihydrolipoyl)lysine <=> CoA + Enzyme N6-(S-propyldihydrolipoyl)lysine (R10998, EC 2.3.1.168). Catalysed by 2-oxoisovalerate dehydrogenase E2 component (dihydrolipoyl transacylase): 17891998.
  2,5-Dichloro-4-oxohex-2-enedioate <=> 2,5-Dichloro-carboxymethylenebut-2-en-4-olide. 2,5-Dichloro-carboxymethylenebut-2-en-4-olide + H2O <=> 2,5-Dichloro-4-oxohex-2-enedioate (R06835, EC 3.1.1.45). Catalysed by carboxymethylenebutenolidase: 17888525.
  L-Glutamate <=> L-Glutamine. L-Glutamine + H2O <=> L-Glutamate + Ammonia (R00256, EC 6.3.5.5). Catalysed by carbamoyl-phosphate synthase large subunit: 17900221; carbamoyl-phosphate synthase small subunit: 17885851.
  2-Oxoglutaramate <=> 2-Oxoglutarate. 2-Oxoglutaramate + H2O <=> 2-Oxoglutarate + Ammonia (R00269, EC 3.5.1.3). Catalysed by omega-amidase: 17884333.
  2-Oxoglutarate <=> L-Glutamate. 2 L-Glutamate + NAD+ <=> L-Glutamine + 2-Oxoglutarate + NADH + H+ (R00093, EC 1.4.1.14). Catalysed by glutamate synthase (NADH): 17876423.
  L-Glutamate <=> (S)-1-Pyrroline-5-carboxylate. (S)-1-Pyrroline-5-carboxylate + NAD+ + 2 H2O <=> L-Glutamate + NADH + H+ (R00707, EC 1.2.1.88). Catalysed by 1-pyrroline-5-carboxylate dehydrogenase: 17876941.
  2-Oxoglutarate <=> L-Glutamate. L-Glutamate + NAD+ + H2O <=> 2-Oxoglutarate + Ammonia + NADH + H+ (R00243, EC 1.4.1.3). Catalysed by glutamate dehydrogenase (NAD(P)+): 17883255, 17883508, 17892004.
  Glyoxylate <=> Glycolate. Glycolate + NADP+ <=> Glyoxylate + NADPH + H+ (R00465, EC 1.1.1.79). Catalysed by glyoxylate/hydroxypyruvate reductase: 17889387, 17894111, 17898080; glyoxylate/succinic semialdehyde reductase: 17892502, 17900051.
  (4R)-4-Hydroxy-2-oxoglutarate <=> L-erythro-4-Hydroxyglutamate. L-erythro-4-Hydroxyglutamate + 2-Oxoglutarate <=> (4R)-4-Hydroxy-2-oxoglutarate + L-Glutamate (R05052, EC 2.6.1.1). Catalysed by aspartate aminotransferase, chloroplastic: 17878587; aspartate aminotransferase, cytoplasmic: 17881156, 17882445, 17896323; aspartate aminotransferase, mitochondrial: 17888564.
  L-erythro-4-Hydroxyglutamate <=> L-1-Pyrroline-3-hydroxy-5-carboxylate. L-1-Pyrroline-3-hydroxy-5-carboxylate + NAD+ + 2 H2O <=> L-erythro-4-Hydroxyglutamate + NADH + H+ (R04444, EC 1.2.1.88). Catalysed by 1-pyrroline-5-carboxylate dehydrogenase: 17876941.
  L-erythro-4-Hydroxyglutamate <=> L-1-Pyrroline-3-hydroxy-5-carboxylate. L-1-Pyrroline-3-hydroxy-5-carboxylate + NADP+ + 2 H2O <=> L-erythro-4-Hydroxyglutamate + NADPH + H+ (R04445, EC 1.2.1.88). Catalysed by 1-pyrroline-5-carboxylate dehydrogenase: 17876941.
  L-erythro-4-Hydroxyglutamate <=> L-4-Hydroxyglutamate semialdehyde. L-erythro-4-Hydroxyglutamate + NADH + H+ <=> L-4-Hydroxyglutamate semialdehyde + NAD+ + H2O (R05051, EC 1.2.1.88). Catalysed by 1-pyrroline-5-carboxylate dehydrogenase: 17876941.
  L-Serine + Glyoxylate <=> Glycine + Hydroxypyruvate. L-Serine + Pyruvate <=> Hydroxypyruvate + L-Alanine (R00585, EC 2.6.1.51). Catalysed by alanine-glyoxylate transaminase / serine-glyoxylate transaminase / serine-pyruvate transaminase: 17893108.
  Pyridoxine <=> Pyridoxine phosphate. ATP + Pyridoxine <=> ADP + Pyridoxine phosphate (R01909, EC 2.7.1.35). Catalysed by pyridoxine kinase: 17880029.
  Pyridoxine <=> Pyridoxine phosphate. Pyridoxine + Orthophosphate <=> Pyridoxine phosphate + H2O (R01911, EC 3.1.3.74). Catalysed by pyridoxal phosphate phosphatase PHOSPHO2: 17879815, 17894237, 17899586.
  Glycine <=> L-Threonine. L-Threonine <=> Glycine + Acetaldehyde (R00751, EC 4.1.2.48). Catalysed by threonine aldolase: 17893492, 17899126.
  alpha-Aminopropiononitrile <=> Alanine. alpha-Aminopropiononitrile + 2 H2O <=> Alanine + Ammonia (R03542, EC 3.5.5.1). Catalysed by nitrilase: 17877697, 17886221, 17886780.
  gamma-Amino-gamma-cyanobutanoate <=> Glutamate. gamma-Amino-gamma-cyanobutanoate + 2 H2O <=> Glutamate + Ammonia (R01887, EC 3.5.5.1). Catalysed by nitrilase: 17877697, 17886221, 17886780.
  Hydrogen cyanide + L-Cysteine <=> 3-Cyano-L-alanine. L-Cysteine + Hydrogen cyanide <=> Hydrogen sulfide + 3-Cyano-L-alanine (R03524, EC 4.4.1.9). Catalysed by L-3-cyanoalanine synthase/ cysteine synthase: 17886219.
  3-Cyano-L-alanine <=> L-Aspartate. 3-Cyano-L-alanine + 2 H2O <=> L-Aspartate + Ammonia (R00486, EC 3.5.5.4). Catalysed by beta-cyano-L-alanine hydratase/nitrilase: 17881917.
  Acetate <=> Acetyl adenylate. ATP + Acetate <=> Diphosphate + Acetyl adenylate (R00316, EC 6.2.1.1). Catalysed by acetyl-CoA synthetase: 17878350; acetate/butyrate---CoA ligase: 17893002.
  Acetyl adenylate <=> Acetyl-CoA. Acetyl adenylate + CoA <=> AMP + Acetyl-CoA (R00236, EC 6.2.1.1). Catalysed by acetyl-CoA synthetase: 17878350; acetate/butyrate---CoA ligase: 17893002.
  Acetaldehyde <=> Acetate. Acetaldehyde + NAD+ + H2O <=> Acetate + NADH + H+ (R00710, EC 1.2.1.3). Catalysed by aldehyde dehydrogenase (NAD+): 17878325, 17880631, 17887024, 17890621, 17897436, 17900088; aldehyde dehydrogenase family 7 member A1: 17897673.
  (R)-Lactate <=> Methylglyoxal. (R)-Lactate <=> Methylglyoxal + H2O (R09796, EC 4.2.1.130). Catalysed by D-lactate dehydratase: 17887335, 17890045, 17893619.
  Pyruvate <=> (R)-Lactate. (R)-Lactate + 2 Ferricytochrome c <=> Pyruvate + 2 Ferrocytochrome c + 2 H+ (R00197, EC 1.1.2.4). Catalysed by D-lactate dehydrogenase (cytochrome): 17883754.
  Acetyl phosphate <=> Acetate. Acetyl phosphate + H2O <=> Acetate + Orthophosphate (R00317, EC 3.6.1.7). Catalysed by acylphosphatase: 17884043.
  Pyruvate <=> Acetyl-CoA. Pyruvate + CoA + NAD+ <=> Acetyl-CoA + CO2 + NADH + H+ (R00209, EC 1.2.1.104). Catalysed by pyruvate dehydrogenase E1 component subunit alpha: 17895201, 17896947, 17898862; pyruvate dehydrogenase E1 component subunit beta: 17875054, 17889257, 17897316; dihydrolipoyl dehydrogenase: 17880512, 17890612, 17893862, 17899685; pyruvate dehydrogenase E2 component (dihydrolipoyllysine-residue acetyltransferase): 17885786, 17886636, 17893450, 17897677, 17899372.
  Pyruvate <=> (S)-Lactate. (S)-Lactate + NAD+ <=> Pyruvate + NADH + H+ (R00703, EC 1.1.1.27). Catalysed by L-lactate dehydrogenase: 17880878.
  Pyruvate <=> L-Cysteine. L-Cysteine + H2O <=> Hydrogen sulfide + Pyruvate + Ammonia (R00782, EC 4.4.1.13, 4.4.1.28). Catalysed by cysteine-S-conjugate beta-lyase: 17886024; L-cysteine desulfhydrase: 17882306, 17885855.
  L-Cystine <=> Thiocysteine. L-Cystine + H2O <=> Pyruvate + Ammonia + Thiocysteine (R02408, EC 4.4.1.13). Catalysed by cysteine-S-conjugate beta-lyase: 17886024.
  L-Cysteate <=> 3-Sulfopyruvate. L-Cysteate + 2-Oxoglutarate <=> 3-Sulfopyruvate + L-Glutamate (R02433, EC 2.6.1.1). Catalysed by aspartate aminotransferase, chloroplastic: 17878587; aspartate aminotransferase, cytoplasmic: 17881156, 17882445, 17896323; aspartate aminotransferase, mitochondrial: 17888564.
  Pyruvate <=> Mercaptopyruvate. Mercaptopyruvate + Thioredoxin <=> Hydrogen sulfide + Pyruvate + Thioredoxin disulfide (R03105, EC 2.8.1.2). Catalysed by thiosulfate/3-mercaptopyruvate sulfurtransferase: 17894691, 17897028.
  D-Cysteine <=> Pyruvate. D-Cysteine + H2O <=> Hydrogen sulfide + Ammonia + Pyruvate (R01874, EC 4.4.1.15). Catalysed by D-cysteine desulfhydrase: 111830509, 17896938.
  3-Sulfinylpyruvate <=> 3-Sulfino-L-alanine. 3-Sulfino-L-alanine + 2-Oxoglutarate <=> 3-Sulfinylpyruvate + L-Glutamate (R02619, EC 2.6.1.1). Catalysed by aspartate aminotransferase, chloroplastic: 17878587; aspartate aminotransferase, cytoplasmic: 17881156, 17882445, 17896323; aspartate aminotransferase, mitochondrial: 17888564.
  L-Cysteine + [Enzyme]-cysteine <=> [Enzyme]-S-sulfanylcysteine. [Enzyme]-cysteine + L-Cysteine <=> [Enzyme]-S-sulfanylcysteine + L-Alanine (R07460, EC 2.8.1.7). Catalysed by cysteine desulfurase: 17875342.
  3-Sulfino-L-alanine <=> Hypotaurine. 3-Sulfino-L-alanine <=> Hypotaurine + CO2 (R02466, EC 4.1.1.15). Catalysed by glutamate decarboxylase: 17882830, 17886414, 17893083, 17895537.
  Taurine <=> L-Cysteate. L-Cysteate <=> Taurine + CO2 (R01682, EC 4.1.1.15). Catalysed by glutamate decarboxylase: 17882830, 17886414, 17893083, 17895537.
  Hypotaurine <=> Taurine. Hypotaurine + NADPH + H+ + Oxygen <=> Taurine + NADP+ + H2O (R12959, EC 1.8.1.-). Catalysed by dimethylaniline monooxygenase (N-oxide forming) / hypotaurine monooxygenase: 17875063, 17899357.
  Mercaptopyruvate <=> L-Cysteine. L-Cysteine + 2-Oxoglutarate <=> Mercaptopyruvate + Glutamate (R00896, EC 2.6.1.1). Catalysed by aspartate aminotransferase, chloroplastic: 17878587; aspartate aminotransferase, cytoplasmic: 17881156, 17882445, 17896323; aspartate aminotransferase, mitochondrial: 17888564.
  Phosphoenolpyruvate <=> Pyruvate. Nucleoside triphosphate + Pyruvate <=> NDP + Phosphoenolpyruvate (R02320, EC 2.7.1.40). Catalysed by pyruvate kinase: 111830727, 17875041, 17876091, 17876756, 17877825, 17883233, 17885076, 17885232, 17888500, 17891034, 17893703, 17900850.
  Oxaloacetate <=> L-Aspartate. L-Aspartate + H2O + Oxygen <=> Oxaloacetate + Ammonia + Hydrogen peroxide (R00357, EC 1.4.3.16). Catalysed by L-aspartate oxidase: 17883539.
